# Cardiolipin Biosynthesis CL(15:1(11Z)/15:1(11Z)/15:1(11Z)/25:1(11Z)) (SMP0010952, PW011810)

Organism: Saccharomyces cerevisiae
Category: Metabolic

## Steps
1. Hydrogen Ion + Glycerone phosphate + NADPH => NADP + Glycerol 3-phosphate
2. (2E)-Hexadecenoyl-CoA + Glycerol 3-phosphate => Coenzyme A + 1-palmitoylglycerol 3-phosphate; catalyst: Glycerol-3-phosphate O-acyltransferase (GPT2, SCT1)
3. Palmityl-CoA + 1-palmitoylglycerol 3-phosphate => Coenzyme A + PA(15:1(11Z)/15:1(11Z)); catalyst: oleoyl-CoA: lysophosphatidate acyltransferase (LOA1, ALE1, TGL4, SLC1, TGL5)
4. Transport: PA(15:1(11Z)/15:1(11Z)) [Mitochondrial Outer Membrane] => PA(15:1(11Z)/15:1(11Z)) [Inner Membrane]; transporter: Ups1/Mdm35p heterodimer (UPS1, MDM35)
5. Transport: PA(15:1(11Z)/15:1(11Z)) [Endoplasmic Reticulum] => PA(15:1(11Z)/15:1(11Z)) [Mitochondrial Outer Membrane]; transporter: ERMES COMPLEX (MMM1, MDM12, MDM10, MDM34)
6. Cytidine triphosphate + PA(15:1(11Z)/15:1(11Z)) + Hydrogen Ion => CDP-DG(15:1(11Z)/15:1(11Z)) + Pyrophosphate; catalyst: Phosphatidate cytidylyltransferase (CDS1, TAM41); EC 2.7.7.41
7. CDP-DG(15:1(11Z)/15:1(11Z)) + Glycerol 3-phosphate => Cytidine monophosphate + Hydrogen Ion + PGP(15:1(11Z)/15:1(11Z)); catalyst: CDP-diacylglycerol--glycerol-3-phosphate 3-phosphatidyltransferase (PGS1); EC 2.7.8.5
8. Water + PGP(15:1(11Z)/15:1(11Z)) => PG(15:1(11Z)/15:1(11Z)) + Phosphate; catalyst: Phosphatidylglycerophosphatase GEP4, mitochondrial (GEP4); EC 3.1.3.27
9. PG(15:1(11Z)/15:1(11Z)) + CDP-DG(15:1(11Z)/25:1(11Z)) => Cytidine monophosphate + CL(15:1(11Z)/15:1(11Z)/15:1(11Z)/25:1(11Z)) + Hydrogen Ion; catalyst: Cardiolipin synthase (CMP-forming) (CRD1); EC 2.7.8.41
10. CL(15:1(11Z)/15:1(11Z)/15:1(11Z)/25:1(11Z)) => CL(15:1(11Z)/15:1(11Z)/15:1(11Z)/25:1(11Z)) (the change is not specified)
11. CL(15:1(11Z)/15:1(11Z)/15:1(11Z)/25:1(11Z)) => 1-MLCL(0:0/16:0/16:0/16:0); catalyst: lipase Cldp1 (CENPK1137D_3078)
12. 1-MLCL(0:0/16:0/16:0/16:0) => 2-MLCL(16:0/16:0/16:0/0:0)
13. 2-MLCL(16:0/16:0/16:0/0:0) => 2-MLCL(16:0/16:0/16:0/0:0) (the change is not specified)
14. 2-MLCL(16:0/16:0/16:0/0:0) => CL(15:1(11Z)/15:1(11Z)/15:1(11Z)/25:1(11Z)); catalyst: transacylase Taz1p (CENPK1137D_1833)

## Proteins
Glycerol-3-phosphate O-acyltransferase 2 (GPT2, P36148); Glycerol-3-phosphate O-acyltransferase 1 (SCT1, P32784); acyl-CoA:lyso-phospholipid acyltransferase (ALE1, Q08548); Probable 1-acyl-sn-glycerol-3-phosphate acyltransferase (SLC1, P33333); Lipase 4 (TGL4, P36165); Lysophosphatidic acid:oleoyl-CoA acyltransferase 1 (LOA1, Q06508); Lipase 5 (TGL5, Q12043); CDP-diacylglycerol--glycerol-3-phosphate 3-phosphatidyltransferase (PGS1, P25578); Phosphatidate cytidylyltransferase, mitochondrial (TAM41, P53230); Phosphatidylglycerophosphatase GEP4, mitochondrial (GEP4, P38812); Protein UPS1, mitochondrial (UPS1, Q05776); Mitochondrial distribution and morphology protein 34 (MDM34, P53083); Phosphatidate cytidylyltransferase (CDS1, P38221); Mitochondrial distribution and morphology protein 35 (MDM35, O60200); Maintenance of mitochondrial morphology protein 1 (MMM1, P41800); Mitochondrial distribution and morphology protein 10 (MDM10, P18409); Mitochondrial distribution and morphology protein 12 (MDM12, Q92328); Cardiolipin synthase (CMP-forming) (CRD1, Q07560); lipase Cldp1 (CENPK1137D_3078, N1P9W4); transacylase Taz1p (CENPK1137D_1833, N1NWI7)

## Metabolites
(2E)-Hexadecenoyl-CoA; 1-MLCL(0:0/16:0/16:0/16:0); 1-palmitoylglycerol 3-phosphate; 2-MLCL(16:0/16:0/16:0/0:0); CDP-DG(15:1(11Z)/15:1(11Z)); CDP-DG(15:1(11Z)/25:1(11Z)); CL(15:1(11Z)/15:1(11Z)/15:1(11Z)/25:1(11Z)); Coenzyme A; Cytidine monophosphate; Cytidine triphosphate; Glycerol 3-phosphate; Glycerone phosphate; Hydrogen Ion; NADP; NADPH; PA(15:1(11Z)/15:1(11Z)); PG(15:1(11Z)/15:1(11Z)); PGP(15:1(11Z)/15:1(11Z)); Palmityl-CoA; Phosphate; Pyrophosphate; Water

## Summary
The biosynthesis of cardiolipin (CL) begins in the endoplasmic reticulum. Glycerone phosphate interacts with an NADPH resulting in the release of NADP and glycerol 3-phosphate. Glycerol 3-phosphate reacts with glycerol-3-phosphate O-acyltransferase resulting in the release of 1-acyl-sn-glycerol 3-phosphate (lysophosphatidic acid or LysoPA). The resulting compound reacts with an acyl-CoA via lysophosphatidate acyltransferase, resulting in the release of a phosphatidic acid (PA or 1,2-diacyl-sn-glycerol 3-phosphate). Phosphatidic acid is transported to the mitochondrial outer membrane. Once in, it gets transported into the mitochondrial inner membrane. The phosphatidic acid reacts with cytidine triphosphate through a phosphatidate cytidyltransferase resulting in the release of a CDP-diacylglycerol (CDP-DG). The resulting compound reacts with a glycerol 3-phosphate through a CDP-diacylglycerol-glycerol-3-phosphate 3-phosphatidyltransferase resulting in the release of cytidine monophosphate and phosphatidylglycerophosphate (PGP). PGP reacts with phosphatidylglycerophosphatase GEP4 resulting in the release of phosphatidylglycerol (PG). PG reacts with a CDP-DG through a cardiolipin synthase resulting in the release of CL and cytidine monophosphate. Cardiolipin remodelling begins with the removal of an acyl chain to form 1-monolysocardiolipin (1-MLCL) via the lipase Cld1p. This is followed by the enzyme Taz1p transferring an acyl chain from a phospholipid (e.g. phosphatidylcholine) to reform cardiolipin.